Mismatch repair - Chlamydia trachomatis G/9768
KEGG pathway ctw03430
Organism: Chlamydia trachomatis G/9768 (Prokaryotes > Bacteria > Chlamydiota > Chlamydia)
Derived from the reference map by orthology, which does not show that the pathway is active here.
Class: Genetic Information Processing > Replication and repair

[Genes]
- G9768_04195: DNA mismatch repair protein MutS [K03555]
- mutL (G9768_03020): DNA mismatch repair protein [K03572]
- G9768_03195: DNA helicase [K03657; EC 5.6.2.4]
- xseA (G9768_01685): exodeoxyribonuclease VII large subunit [K03601; EC 3.1.11.6]
- G9768_01690: exodeoxyribonuclease VII small subunit [K03602; EC 3.1.11.6]
- G9768_02325: single-stranded-DNA-specific exonuclease [K07462; EC 3.1.-.-]
- G9768_00235: single-stranded DNA-binding protein [K03111]
- dnaE (G9768_02855): DNA polymerase III subunit alpha [K02337; EC 2.7.7.7]
- G9768_00395: DNA polymerase III subunit beta [K02338; EC 2.7.7.7]
- G9768_00965: DNA polymerase III subunit delta' [K02343; EC 2.7.7.7]
- G9768_01715: DNA polymerase III subunits gamma and tau [K02343; EC 2.7.7.7]
- G9768_00250: hypothetical protein [K02340; EC 2.7.7.7]
- G9768_01340: DNA polymerase III subunit epsilon [K02342; EC 2.7.7.7]
- G9768_02810: DNA polymerase III subunit epsilon [K02342; EC 2.7.7.7]
- ligA (G9768_00755): NAD-dependent DNA ligase LigA [K01972; EC 6.5.1.2]
